# Biosynthesis of secondary metabolites - Streptomyces scabiei (part 3 of 3)
KEGG pathway scb01110
Organism: Streptomyces scabiei (Prokaryotes > Bacteria > Actinomycetota > Streptomyces)
The steps and any description are KEGG's general ones. This genome's genes are matched to them by orthology.

Further reactions
* S-Adenosylmethioninamine + Putrescine <=> Spermidine. S-Adenosylmethioninamine + Putrescine <=> 5'-Methylthioadenosine + Spermidine (R01920, EC 2.5.1.16). Catalysed by spermidine synthase: SCAB_42201.
* sn-Glycerol 3-phosphate <=> Glycerone phosphate. sn-Glycerol 3-phosphate + NAD+ <=> Glycerone phosphate + NADH + H+ (R00842, EC 1.1.1.94). Catalysed by glycerol-3-phosphate dehydrogenase (NAD(P)+): gpdA (SCAB_26541), SCAB_79801.
* sn-Glycerol 3-phosphate <=> Glycerone phosphate. sn-Glycerol 3-phosphate + NADP+ <=> Glycerone phosphate + NADPH + H+ (R00844, EC 1.1.1.94). Catalysed by glycerol-3-phosphate dehydrogenase (NAD(P)+): gpdA, SCAB_79801.
* sn-Glycerol 3-phosphate <=> Glycerone phosphate. sn-Glycerol 3-phosphate + FAD <=> Glycerone phosphate + FADH2 (R00848, EC 1.1.5.3). Catalysed by glycerol-3-phosphate dehydrogenase: SCAB_36181, SCAB_73281, SCAB_89321.
* D-Ribulose 5-phosphate <=> D-Xylulose 5-phosphate (R01529, EC 5.1.3.1). Catalysed by ribulose-phosphate 3-epimerase: rpe (SCAB_75371).
* 2-Polyprenyl-6-methoxy-1,4-benzoquinone <=> 2-Polyprenyl-3-methyl-6-methoxy-1,4-benzoquinone. 2-Polyprenyl-6-methoxy-1,4-benzoquinone + S-Adenosyl-L-methionine <=> 2-Polyprenyl-3-methyl-6-methoxy-1,4-benzoquinone + S-Adenosyl-L-homocysteine (R08774). Catalysed by demethylmenaquinone methyltransferase / 2-methoxy-6-polyprenyl-1,4-benzoquinol methylase: SCAB_38161.
* D-Fructose 6-phosphate <=> D-Fructose 1,6-bisphosphate. ATP + D-Fructose 6-phosphate <=> ADP + D-Fructose 1,6-bisphosphate (R00756, EC 2.7.1.11). Catalysed by ATP-dependent phosphofructokinase / diphosphate-dependent phosphofructokinase: pfkA2 (SCAB_28201), pfkA1 (SCAB_67621), pfkA3 (SCAB_78581).
* D-Fructose 1,6-bisphosphate <=> Glycerone phosphate + D-Glyceraldehyde 3-phosphate (R01068, EC 4.1.2.13). Catalysed by fructose-bisphosphate aldolase, class II: fba (SCAB_42161), agaY (SCAB_82891).
* D-Glyceraldehyde 3-phosphate <=> Glycerone phosphate (R01015, EC 5.3.1.1). Catalysed by triosephosphate isomerase (TIM): tpiA (SCAB_69721).
* D-Glyceraldehyde 3-phosphate <=> 3-Phospho-D-glyceroyl phosphate. D-Glyceraldehyde 3-phosphate + Orthophosphate + NAD+ <=> 3-Phospho-D-glyceroyl phosphate + NADH + H+ (R01061, EC 1.2.1.12). Catalysed by glyceraldehyde 3-phosphate dehydrogenase (phosphorylating): SCAB_10521, gap (SCAB_4751), gap (SCAB_69701), SCAB_83281.
* D-Glyceraldehyde 3-phosphate + D-Fructose 6-phosphate <=> D-Erythrose 4-phosphate + D-Xylulose 5-phosphate. D-Fructose 6-phosphate + D-Glyceraldehyde 3-phosphate <=> D-Erythrose 4-phosphate + D-Xylulose 5-phosphate (R01067, EC 2.2.1.1). Catalysed by transketolase: tktA2 (SCAB_17411), tktA (SCAB_69921).
* D-Glyceraldehyde 3-phosphate + Sedoheptulose 7-phosphate <=> D-Xylulose 5-phosphate + D-Ribose 5-phosphate. Sedoheptulose 7-phosphate + D-Glyceraldehyde 3-phosphate <=> D-Ribose 5-phosphate + D-Xylulose 5-phosphate (R01641, EC 2.2.1.1). Catalysed by transketolase: tktA2, tktA.
* D-Ribose 5-phosphate <=> 5-Phospho-alpha-D-ribose 1-diphosphate. ATP + D-Ribose 5-phosphate <=> AMP + 5-Phospho-alpha-D-ribose 1-diphosphate (R01049, EC 2.7.6.1). Catalysed by ribose-phosphate pyrophosphokinase: prsA2 (SCAB_54161), prsA (SCAB_9171).
* D-Ribose 5-phosphate <=> D-Ribulose 5-phosphate (R01056, EC 5.3.1.6). Catalysed by ribose 5-phosphate isomerase B: SCAB_59851, SCAB_85391.
* D-Glyceraldehyde 3-phosphate + Sedoheptulose 7-phosphate <=> D-Erythrose 4-phosphate + D-Fructose 6-phosphate. Sedoheptulose 7-phosphate + D-Glyceraldehyde 3-phosphate <=> D-Erythrose 4-phosphate + D-Fructose 6-phosphate (R08575, EC 2.2.1.2). Catalysed by transaldolase: SCAB_15721, tal2 (SCAB_69911).
* D-Fructose 6-phosphate <=> D-Fructose 1,6-bisphosphate. D-Fructose 1,6-bisphosphate + H2O <=> D-Fructose 6-phosphate + Orthophosphate (R00762, EC 3.1.3.11). Catalysed by fructose-1,6-bisphosphatase II: SCAB_33521.
* D-Fructose 6-phosphate <=> D-Fructose 1,6-bisphosphate. Diphosphate + D-Fructose 6-phosphate <=> Orthophosphate + D-Fructose 1,6-bisphosphate (R00764, EC 2.7.1.90). Catalysed by ATP-dependent phosphofructokinase / diphosphate-dependent phosphofructokinase: pfkA2, pfkA1, pfkA3.
* NDP-2-amino-4-oxo-2,6-dideoxy-D-galactose <=> NDP-2-amino-2,6-dideoxy-D-galactose (R11433). Catalysed by NDP-hexose 4-ketoreductase: SCAB_30871.
* L-2-Aminoadipate <=> 2-Oxoadipate. L-2-Aminoadipate + 2-Oxoglutarate <=> 2-Oxoadipate + L-Glutamate (R01939, EC 2.6.1.39). Catalysed by 2-aminoadipate transaminase: SCAB_38981.
* 2-Oxoadipate <=> Glutaryl-CoA. 2-Oxoadipate + CoA + NAD+ <=> Glutaryl-CoA + CO2 + NADH + H+ (R01933, EC 1.2.1.-). Catalysed by dihydrolipoyl dehydrogenase: SCAB_67061.
* Glutaryl-CoA <=> Crotonoyl-CoA. Glutaryl-CoA + Electron-transferring flavoprotein <=> Crotonoyl-CoA + Reduced electron-transferring flavoprotein + CO2 (R02488, EC 1.3.8.6). Catalysed by glutaryl-CoA dehydrogenase: SCAB_72171.
* N6-(L-1,3-Dicarboxypropyl)-L-lysine <=> L-Lysine. N6-(L-1,3-Dicarboxypropyl)-L-lysine + NAD+ + H2O <=> L-Lysine + 2-Oxoglutarate + NADH + H+ (R00715, EC 1.5.1.7). Catalysed by saccharopine dehydrogenase (NAD+, L-lysine forming): SCAB_15871.
* Deacetylcephalosporin C <=> Cephalosporin C. Cephalosporin C + H2O <=> Deacetylcephalosporin C + Acetate (R03062, EC 3.1.1.41). Catalysed by cephalosporin-C deacetylase: SCAB_83671.
* Cephalosporin C <=> (7R)-7-(5-Carboxy-5-oxopentanoyl)aminocephalosporinate. Cephalosporin C + H2O + Oxygen <=> (7R)-7-(5-Carboxy-5-oxopentanoyl)aminocephalosporinate + Ammonia + Hydrogen peroxide (R07400, EC 1.4.3.3). Catalysed by D-amino-acid oxidase: SCAB_13211.
* Indole <=> L-Tryptophan. L-Serine + Indole <=> L-Tryptophan + H2O (R00674, EC 4.2.1.20). Catalysed by tryptophan synthase alpha chain: trpA; tryptophan synthase beta chain: trpB.
* Urea <=> Urea-1-carboxylate. ATP + Urea + HCO3- <=> ADP + Orthophosphate + Urea-1-carboxylate (R00774, EC 6.3.4.6). Catalysed by urea/guanidine carboxylase: SCAB_73641.
* Urea-1-carboxylate <=> CO2. Urea-1-carboxylate + H2O <=> 2 CO2 + 2 Ammonia (R00005, EC 3.5.1.54). Catalysed by allophanate hydrolase: SCAB_73631.
* L-Arginine <=> L-Citrulline. L-Arginine + H2O <=> L-Citrulline + Ammonia (R00552, EC 3.5.3.6). Catalysed by arginine deiminase: arcA2 (SCAB_23151).
* Agmatine <=> N-Carbamoylputrescine. Agmatine + H2O <=> N-Carbamoylputrescine + Ammonia (R01416, EC 3.5.3.12). Catalysed by agmatine deiminase: SCAB_26891.
* Propanoyl-CoA <=> (S)-Methylmalonyl-CoA. ATP + Propanoyl-CoA + HCO3- <=> ADP + Orthophosphate + (S)-Methylmalonyl-CoA (R01859, EC 6.4.1.3). Catalysed by propionyl-CoA carboxylase beta subunit: pccB (SCAB_78981); acetyl-CoA/propionyl-CoA/long-chain acyl-CoA carboxylase, biotin carboxylase, biotin carboxyl carrier protein: accA2; propionyl-CoA/long-chain acyl-CoA carboxylase carboxyl transferase subunit: pccB (SCAB_34571); acyl-CoA carboxylase epsilon subunit: SCAB_34581.
* Prephenate <=> 3-(4-Hydroxyphenyl)pyruvate. Prephenate + NAD+ <=> 3-(4-Hydroxyphenyl)pyruvate + CO2 + NADH + H+ (R01728, EC 1.3.1.12). Catalysed by prephenate dehydrogenase: SCAB_71951.
* Demethylphosphinothricin <=> N-Acetyldemethylphosphinothricin. Demethylphosphinothricin + Acetyl-CoA <=> N-Acetyldemethylphosphinothricin + CoA (R08871, EC 2.3.1.183). Catalysed by phosphinothricin acetyltransferase: SCAB_52901.
* N-Acetylphosphinothricin <=> L-Phosphinothricin. Acetyl-CoA + L-Phosphinothricin <=> CoA + N-Acetylphosphinothricin (R08938, EC 2.3.1.183). Catalysed by phosphinothricin acetyltransferase: SCAB_52901.
* Isocitrate <=> Oxalosuccinate. Isocitrate + NADP+ <=> Oxalosuccinate + NADPH + H+ (R01899, EC 1.1.1.42). Catalysed by isocitrate dehydrogenase: idh (SCAB_12211).
* Oxalosuccinate <=> 2-Oxoglutarate. Oxalosuccinate <=> 2-Oxoglutarate + CO2 (R00268, EC 1.1.1.42). Catalysed by isocitrate dehydrogenase: idh.
* (S)-Malate <=> Fumarate. (S)-Malate <=> Fumarate + H2O (R01082, EC 4.2.1.2). Catalysed by fumarate hydratase, class I: fumB (SCAB_33551); fumarate hydratase, class II: fumC (SCAB_33571).
* D-Glucose 1-phosphate <=> alpha-D-Glucose 6-phosphate (R00959, EC 5.4.2.2). Catalysed by phosphoglucomutase: pgm (SCAB_6461).
* alpha-D-Glucose 6-phosphate <=> beta-D-Glucose 6-phosphate (R02739, EC 5.3.1.9). Catalysed by glucose-6-phosphate isomerase: pgi2 (SCAB_69751).
* beta-D-Glucose 6-phosphate <=> D-Glucono-1,5-lactone 6-phosphate. beta-D-Glucose 6-phosphate + NADP+ <=> D-Glucono-1,5-lactone 6-phosphate + NADPH + H+ (R02736, EC 1.1.1.363, 1.1.1.49). Catalysed by glucose-6-phosphate 1-dehydrogenase: SCAB_15731, zwf (SCAB_69901).
* D-Glucono-1,5-lactone 6-phosphate <=> 6-Phospho-D-gluconate. D-Glucono-1,5-lactone 6-phosphate + H2O <=> 6-Phospho-D-gluconate (R02035, EC 3.1.1.31). Catalysed by 6-phosphogluconolactonase: pgl (SCAB_69881); 6-phosphogluconolactonase: SCAB_9291.
* 6-Phospho-D-gluconate <=> D-Ribulose 5-phosphate. 6-Phospho-D-gluconate + NADP+ <=> D-Ribulose 5-phosphate + CO2 + NADPH + H+ (R01528, EC 1.1.1.44). Catalysed by 6-phosphogluconate dehydrogenase: SCAB_11811, SCAB_15751, SCAB_45801.
* 6-Phospho-D-gluconate <=> D-Ribulose 5-phosphate. 6-Phospho-D-gluconate + NAD+ <=> D-Ribulose 5-phosphate + CO2 + NADH + H+ (R10221, EC 1.1.1.343). Catalysed by 6-phosphogluconate dehydrogenase: SCAB_11811, SCAB_15751, SCAB_45801.
* beta-D-Glucose 6-phosphate <=> D-Glucono-1,5-lactone 6-phosphate. beta-D-Glucose 6-phosphate + NAD+ <=> D-Glucono-1,5-lactone 6-phosphate + NADH + H+ (R10907, EC 1.1.1.363). Catalysed by glucose-6-phosphate 1-dehydrogenase: SCAB_15731, zwf.
* alpha-D-Glucose 6-phosphate <=> beta-D-Fructose 6-phosphate (R02740, EC 5.3.1.9). Catalysed by glucose-6-phosphate isomerase: pgi2.
* alpha-D-Glucose 6-phosphate <=> D-Fructose 6-phosphate (R13199, EC 5.3.1.9). Catalysed by glucose-6-phosphate isomerase: pgi2.
* D-Glucose 1-phosphate <=> D-Glucose 6-phosphate (R08639, EC 5.4.2.2). Catalysed by phosphoglucomutase: pgm.
* D-Glucose 6-phosphate <=> D-Glucose. ATP + D-Glucose <=> ADP + D-Glucose 6-phosphate (R00299, EC 2.7.1.2). Catalysed by glucokinase: SCAB_18211, SCAB_50341, glkA (SCAB_67551), SCAB_82741.
* D-Gluconic acid <=> 6-Phospho-D-gluconate. ATP + D-Gluconic acid <=> ADP + 6-Phospho-D-gluconate (R01737, EC 2.7.1.12). Catalysed by gluconokinase: SCAB_72951.
* D-Glucose 6-phosphate <=> D-Fructose 6-phosphate (R00771, EC 5.3.1.9). Catalysed by glucose-6-phosphate isomerase: pgi2.
* D-Glucose 6-phosphate <=> 1D-myo-Inositol 3-phosphate (R07324, EC 5.5.1.4). Catalysed by myo-inositol-1-phosphate synthase: SCAB_16701, ino1 (SCAB_46011).
* 1D-myo-Inositol 3-phosphate <=> myo-Inositol. 1D-myo-Inositol 3-phosphate + H2O <=> myo-Inositol + Orthophosphate (R01187, EC 3.1.3.25). Catalysed by myo-inositol-1(or 4)-monophosphatase: SCAB_1131, SCAB_24101.
* myo-Inositol <=> 2,4,6/3,5-Pentahydroxycyclohexanone. myo-Inositol + NAD+ <=> 2,4,6/3,5-Pentahydroxycyclohexanone + NADH + H+ (R01183, EC 1.1.1.18). Catalysed by myo-inositol 2-dehydrogenase / D-chiro-inositol 1-dehydrogenase: SCAB_16031, SCAB_18231, SCAB_9601.
* Starch <=> D-Glucose 1-phosphate. Starch + Orthophosphate <=> Amylose + D-Glucose 1-phosphate (R02111, EC 2.4.1.1). Catalysed by glycogen phosphorylase: glgP (SCAB_27951); 4-alpha-glucanotransferase: SCAB_59571.
* Starch <=> Maltose + Dextrin. Starch <=> Dextrin + Maltose (R02112, EC 3.2.1.1). Catalysed by alpha-amylase: amlB (SCAB_66681); maltose alpha-D-glucosyltransferase / alpha-amylase: treSA (SCAB_27991), treSB (SCAB_83381), SCAB_83641.
* Maltodextrin <=> Maltose. Maltodextrin + H2O <=> Maltose (R11262, EC 3.2.1.1). Catalysed by alpha-amylase: amlB; maltose alpha-D-glucosyltransferase / alpha-amylase: treSA, treSB, SCAB_83641.
* L-Homoserine <=> O-Succinyl-L-homoserine. Succinyl-CoA + L-Homoserine <=> CoA + O-Succinyl-L-homoserine (R01777, EC 2.3.1.46). Catalysed by homoserine O-acetyltransferase/O-succinyltransferase: metA (SCAB_86761).
* O-Succinyl-L-homoserine <=> Succinate + L-Cystathionine. O-Succinyl-L-homoserine + L-Cysteine <=> L-Cystathionine + Succinate (R03260, EC 2.5.1.48). Catalysed by cystathionine gamma-synthase: metB (SCAB_34371).
* Succinate <=> Succinyl-CoA. ATP + Succinate + CoA <=> ADP + Orthophosphate + Succinyl-CoA (R00405, EC 6.2.1.5). Catalysed by succinyl-CoA synthetase alpha subunit: SCAB_16571, sucD (SCAB_35791); succinyl-CoA synthetase beta subunit: SCAB_16581, sucC (SCAB_35801).
* Succinate <=> Fumarate. Quinone + Succinate <=> Hydroquinone + Fumarate (R02164, EC 1.3.5.1). Catalysed by succinate dehydrogenase flavoprotein subunit: SCAB_11471, SCAB_31601, dhsA (SCAB_35291); succinate dehydrogenase iron-sulfur subunit: SCAB_11461, SCAB_31611, dhsB (SCAB_35301); succinate dehydrogenase cytochrome b subunit: SCAB_11481, SCAB_35271; succinate dehydrogenase membrane anchor subunit: SCAB_35281.
* L-Threonine <=> Glycine. L-Threonine <=> Glycine + Acetaldehyde (R00751, EC 4.1.2.48). Catalysed by threonine aldolase: SCAB_82611.
* L-Threonine <=> 2-Oxobutanoate. L-Threonine <=> 2-Oxobutanoate + Ammonia (R00996, EC 4.3.1.19). Catalysed by threonine dehydratase: SCAB_34331, SCAB_8031, SCAB_89841.
* gamma-Carotene <=> Chlorobactene. gamma-Carotene + 2 Acceptor <=> Chlorobactene + 2 Reduced acceptor (R07541, EC 1.3.99.39). Catalysed by carotenoid phi-ring synthase / carotenoid chi-ring synthase: crtU (SCAB_5511).
* Penicillin <=> 6-Aminopenicillanate. Penicillin + H2O <=> Carboxylate + 6-Aminopenicillanate (R02170, EC 3.5.1.11). Catalysed by penicillin G amidase: SCAB_47411, SCAB_53111.
* Penicillin <=> Penicilloic acid. Penicillin + H2O <=> Penicilloic acid (R06363, EC 3.5.2.6). Catalysed by beta-lactamase class A: SCAB_38731.
* Fe-coproporphyrin III <=> Coproporphyrin III. Fe-coproporphyrin III + 2 H+ <=> Coproporphyrin III + Fe2+ (R11329, EC 4.99.1.9). Catalysed by protoporphyrin/coproporphyrin ferrochelatase: hemH.
* Aminofructose 6-phosphate <=> Iminoerythrose 4-phosphate. Aminofructose 6-phosphate + D-Ribose 5-phosphate <=> Iminoerythrose 4-phosphate + Sedoheptulose 7-phosphate (R06590, EC 2.2.1.1). Catalysed by transketolase: tktA2, tktA.
* AMP <=> ADP. ATP + AMP <=> 2 ADP (R00127, EC 2.7.4.3). Catalysed by adenylate kinase: SCAB_3431, adk (SCAB_36731).
* IMP <=> 1-(5'-Phosphoribosyl)-5-formamido-4-imidazolecarboxamide. IMP + H2O <=> 1-(5'-Phosphoribosyl)-5-formamido-4-imidazolecarboxamide (R01127, EC 3.5.4.10). Catalysed by phosphoribosylaminoimidazolecarboxamide formyltransferase / IMP cyclohydrolase: purH (SCAB_35741).
* IMP <=> Xanthosine 5'-phosphate. IMP + NAD+ + H2O <=> Xanthosine 5'-phosphate + NADH + H+ (R01130, EC 1.1.1.205). Catalysed by IMP dehydrogenase: SCAB_36201, SCAB_36211.
* Xanthosine 5'-phosphate <=> Xanthine. Xanthosine 5'-phosphate + Diphosphate <=> Xanthine + 5-Phospho-alpha-D-ribose 1-diphosphate (R02142, EC 2.4.2.8). Catalysed by hypoxanthine phosphoribosyltransferase: hprT (SCAB_39791).
* Xanthosine 5'-phosphate <=> Xanthosine. Xanthosine 5'-phosphate + H2O <=> Xanthosine + Orthophosphate (R02719, EC 3.1.3.5). Catalysed by 5'-nucleotidase: SCAB_49491, SCAB_88081; 5'-nucleotidase: SCAB_57241; 5'-nucleotidase / UDP-sugar diphosphatase: SCAB_48701.
* Xanthosine <=> Xanthine. Xanthosine + Orthophosphate <=> Xanthine + alpha-D-Ribose 1-phosphate (R02297, EC 2.4.2.1). Catalysed by purine-nucleoside phosphorylase: SCAB_34681.
* Sulfate <=> Adenylyl sulfate. ATP + Sulfate <=> Diphosphate + Adenylyl sulfate (R00529, EC 2.7.7.4). Catalysed by sulfate adenylyltransferase subunit 1: cysN (SCAB_19821); sulfate adenylyltransferase subunit 2: cysD (SCAB_19811).
* L-Asparagine <=> L-Aspartate. ATP + L-Aspartate + L-Glutamine + H2O <=> AMP + Diphosphate + L-Asparagine + L-Glutamate (R00578, EC 6.3.5.4). Catalysed by asparagine synthase (glutamine-hydrolysing): SCAB_23391, SCAB_6701.
* N-Acetylornithine <=> L-Ornithine. N-Acetylornithine + H2O <=> Acetate + L-Ornithine (R00669, EC 3.5.1.16). Catalysed by acetylornithine deacetylase: SCAB_3091.
* Ethanol <=> Acetaldehyde. Ethanol + NADP+ <=> Acetaldehyde + NADPH + H+ (R00746, EC 1.1.1.2). Catalysed by alcohol dehydrogenase (NADP+): SCAB_34421.
* Ethanol <=> Acetaldehyde. Ethanol + NAD+ <=> Acetaldehyde + NADH + H+ (R00754, EC 1.1.1.1). Catalysed by S-(hydroxymethyl)glutathione dehydrogenase / alcohol dehydrogenase: SCAB_13971, SCAB_65591, SCAB_72641; alcohol dehydrogenase, propanol-preferring: SCAB_10681.
* 5-Phosphoribosylamine <=> 5-Phospho-alpha-D-ribose 1-diphosphate. 5-Phosphoribosylamine + Diphosphate + L-Glutamate <=> L-Glutamine + 5-Phospho-alpha-D-ribose 1-diphosphate + H2O (R01072, EC 2.4.2.14). Catalysed by amidophosphoribosyltransferase: purF (SCAB_47851).
* L-Leucine <=> 4-Methyl-2-oxopentanoate. L-Leucine + 2-Oxoglutarate <=> 4-Methyl-2-oxopentanoate + L-Glutamate (R01090, EC 2.6.1.42). Catalysed by branched-chain amino acid aminotransferase: SCAB_26941, SCAB_74561.
* Butanoyl-CoA <=> Crotonoyl-CoA. Butanoyl-CoA + FAD <=> FADH2 + Crotonoyl-CoA (R01175, EC 1.3.8.7). Catalysed by acyl-CoA dehydrogenase: SCAB_72831.
* alpha-D-Glucose <=> beta-D-Glucose (R01602, EC 5.1.3.3). Catalysed by aldose 1-epimerase: SCAB_42181, SCAB_63861.
* beta-D-Glucose <=> beta-D-Glucose 6-phosphate. ATP + beta-D-Glucose <=> ADP + beta-D-Glucose 6-phosphate (R01600, EC 2.7.1.2). Catalysed by glucokinase: SCAB_18211, SCAB_50341, glkA, SCAB_82741.
* beta-D-Glucose <=> beta-D-Glucose 6-phosphate. Polyphosphate + beta-D-Glucose <=> Polyphosphate + beta-D-Glucose 6-phosphate (R02187, EC 2.7.1.63). Catalysed by polyphosphate glucokinase: ppgK (SCAB_33461).
* Apo-[acyl-carrier protein] <=> Acyl-carrier protein. CoA + Apo-[acyl-carrier protein] <=> Adenosine 3',5'-bisphosphate + Acyl-carrier protein (R01625, EC 2.7.8.7). Catalysed by holo-[acyl-carrier protein] synthase: SCAB_36561; enterobactin synthetase component D / holo-[acyl-carrier protein] synthase: SCAB_15441, SCAB_84091.
* alpha-D-Glucose <=> alpha-D-Glucose 6-phosphate. ATP + alpha-D-Glucose <=> ADP + alpha-D-Glucose 6-phosphate (R01786, EC 2.7.1.2). Catalysed by glucokinase: SCAB_18211, SCAB_50341, glkA, SCAB_82741.
* (S)-3-Hydroxybutanoyl-CoA <=> Acetoacetyl-CoA. (S)-3-Hydroxybutanoyl-CoA + NAD+ <=> Acetoacetyl-CoA + NADH + H+ (R01975, EC 1.1.1.35). Catalysed by 3-hydroxyacyl-CoA dehydrogenase / enoyl-CoA hydratase / 3-hydroxybutyryl-CoA epimerase: fadB1 (SCAB_13351).
* alpha-D-Glucose <=> alpha-D-Glucose 6-phosphate. Polyphosphate + alpha-D-Glucose <=> Polyphosphate + alpha-D-Glucose 6-phosphate (R02189, EC 2.7.1.63). Catalysed by polyphosphate glucokinase: ppgK.
* N-Acetylornithine <=> N-Acetyl-L-glutamate 5-semialdehyde. N-Acetylornithine + 2-Oxoglutarate <=> N-Acetyl-L-glutamate 5-semialdehyde + L-Glutamate (R02283, EC 2.6.1.11). Catalysed by acetylornithine/N-succinyldiaminopimelate aminotransferase: argD (SCAB_74231).
* Bilirubin beta-diglucuronide <=> D-Urobilinogen. Bilirubin beta-diglucuronide + 2 H2O + 3 Reduced acceptor <=> D-Urobilinogen + 2 D-Glucuronate + 3 Acceptor (R04979, EC 3.2.1.31). Catalysed by beta-glucuronidase: SCAB_87461.
* Prunasin <=> Mandelonitrile. Prunasin + H2O <=> Mandelonitrile + D-Glucose (R02558, EC 3.2.1.21). Catalysed by beta-glucosidase: SCAB_22731, SCAB_25641, SCAB_64101, SCAB_77241; beta-glucosidase: SCAB_2391, SCAB_57721, SCAB_61811, SCAB_76911, SCAB_77311.
* Long-chain alcohol <=> Wax ester. Long-chain acyl-CoA + Long-chain alcohol <=> CoA + Wax ester (R13459, EC 2.3.1.75). Catalysed by wax synthase / diacylglycerol O-acyltransferase: SCAB_11751.
* (R,R)-Butane-2,3-diol <=> (R)-Acetoin. (R,R)-Butane-2,3-diol + NAD+ <=> (R)-Acetoin + NADH + H+ (R02946, EC 1.1.1.4). Catalysed by (R,R)-butanediol dehydrogenase / meso-butanediol dehydrogenase / diacetyl reductase: SCAB_6541, SCAB_89121.
* Prunasin <=> Amygdalin. Prunasin + D-Glucose <=> Amygdalin + H2O (R02985, EC 3.2.1.21). Catalysed by beta-glucosidase: SCAB_22731, SCAB_25641, SCAB_64101, SCAB_77241; beta-glucosidase: SCAB_2391, SCAB_57721, SCAB_61811, SCAB_76911, SCAB_77311.
* (S)-3-Hydroxybutanoyl-CoA <=> Crotonoyl-CoA. (S)-3-Hydroxybutanoyl-CoA <=> Crotonoyl-CoA + H2O (R03026, EC 4.2.1.17). Catalysed by enoyl-CoA hydratase: SCAB_27801; 3-hydroxyacyl-CoA dehydrogenase / enoyl-CoA hydratase / 3-hydroxybutyryl-CoA epimerase: fadB1.
* (S)-2-Methylbutanoyl-CoA <=> 2-Methylbut-2-enoyl-CoA. (S)-2-Methylbutanoyl-CoA + Acceptor <=> 2-Methylbut-2-enoyl-CoA + Reduced acceptor (R03172, EC 1.3.8.5, 1.3.8.7). Catalysed by acyl-CoA dehydrogenase: SCAB_72831; short-chain 2-methylacyl-CoA dehydrogenase: acdH (SCAB_58001).
* Links (S)-2-Methylbutanoyl-CoA and CoA. (S)-2-Methylbutanoyl-CoA + Enzyme N6-(dihydrolipoyl)lysine <=> CoA + [Dihydrolipoyllysine-residue (2-methylpropanoyl)transferase] S-(2-methylbutanoyl)dihydrolipoyllysine (R03174, EC 2.3.1.168). Catalysed by 2-oxoisovalerate dehydrogenase E2 component (dihydrolipoyl transacylase): bkdH (SCAB_45161), bkdC (SCAB_45291), SCAB_87761.
* (S,S)-Butane-2,3-diol <=> (S)-Acetoin. (S,S)-Butane-2,3-diol + NAD+ <=> (S)-Acetoin + NADH + H+ (R03707, EC 1.1.1.76). Catalysed by meso-butanediol dehydrogenase / (S,S)-butanediol dehydrogenase / diacetyl reductase: SCAB_89341.
* 5-Phosphoribosylamine <=> 5'-Phosphoribosylglycinamide. ATP + 5-Phosphoribosylamine + Glycine <=> ADP + Orthophosphate + 5'-Phosphoribosylglycinamide (R04144, EC 6.3.4.13). Catalysed by phosphoribosylamine---glycine ligase: purD (SCAB_47701).
* 5'-Phosphoribosylglycinamide <=> 5'-Phosphoribosyl-N-formylglycinamide. 10-Formyltetrahydrofolate + 5'-Phosphoribosylglycinamide <=> Tetrahydrofolate + 5'-Phosphoribosyl-N-formylglycinamide (R04325, EC 2.1.2.2). Catalysed by phosphoribosylglycinamide formyltransferase 1: purN (SCAB_35751).
* 5'-Phosphoribosyl-N-formylglycinamide <=> 2-(Formamido)-N1-(5'-phosphoribosyl)acetamidine. ATP + 5'-Phosphoribosyl-N-formylglycinamide + L-Glutamine + H2O <=> ADP + Orthophosphate + 2-(Formamido)-N1-(5'-phosphoribosyl)acetamidine + L-Glutamate (R04463, EC 6.3.5.3). Catalysed by phosphoribosylformylglycinamidine synthase subunit PurS: SCAB_47791; phosphoribosylformylglycinamidine synthase subunit PurQ / glutaminase: purQ; phosphoribosylformylglycinamidine synthase subunit PurL: purL (SCAB_47811).
* 2-(Formamido)-N1-(5'-phosphoribosyl)acetamidine <=> Aminoimidazole ribotide. ATP + 2-(Formamido)-N1-(5'-phosphoribosyl)acetamidine <=> ADP + Orthophosphate + Aminoimidazole ribotide (R04208, EC 6.3.3.1). Catalysed by phosphoribosylformylglycinamidine cyclo-ligase: purM (SCAB_47861).
* Aminoimidazole ribotide <=> 5-Carboxyamino-1-(5-phospho-D-ribosyl)imidazole. ATP + Aminoimidazole ribotide + HCO3- <=> ADP + Orthophosphate + 5-Carboxyamino-1-(5-phospho-D-ribosyl)imidazole (R07404, EC 6.3.4.18). Catalysed by 5-(carboxyamino)imidazole ribonucleotide synthase: purK (SCAB_54851).
* 5-Carboxyamino-1-(5-phospho-D-ribosyl)imidazole <=> 1-(5-Phospho-D-ribosyl)-5-amino-4-imidazolecarboxylate (R07405, EC 5.4.99.18). Catalysed by 5-(carboxyamino)imidazole ribonucleotide mutase: purE (SCAB_54861).
* 1-(5-Phospho-D-ribosyl)-5-amino-4-imidazolecarboxylate <=> 1-(5'-Phosphoribosyl)-5-amino-4-(N-succinocarboxamide)-imidazole. ATP + 1-(5-Phospho-D-ribosyl)-5-amino-4-imidazolecarboxylate + L-Aspartate <=> ADP + Orthophosphate + 1-(5'-Phosphoribosyl)-5-amino-4-(N-succinocarboxamide)-imidazole (R04591, EC 6.3.2.6). Catalysed by phosphoribosylaminoimidazole-succinocarboxamide synthase: purC (SCAB_47731).
* 1-(5'-Phosphoribosyl)-5-amino-4-(N-succinocarboxamide)-imidazole <=> 1-(5'-Phosphoribosyl)-5-amino-4-imidazolecarboxamide. 1-(5'-Phosphoribosyl)-5-amino-4-(N-succinocarboxamide)-imidazole <=> Fumarate + 1-(5'-Phosphoribosyl)-5-amino-4-imidazolecarboxamide (R04559, EC 4.3.2.2). Catalysed by adenylosuccinate lyase: SCAB_78051.
* 1-(5'-Phosphoribosyl)-5-amino-4-imidazolecarboxamide <=> 1-(5'-Phosphoribosyl)-5-formamido-4-imidazolecarboxamide. 10-Formyltetrahydrofolate + 1-(5'-Phosphoribosyl)-5-amino-4-imidazolecarboxamide <=> Tetrahydrofolate + 1-(5'-Phosphoribosyl)-5-formamido-4-imidazolecarboxamide (R04560, EC 2.1.2.3). Catalysed by phosphoribosylaminoimidazolecarboxamide formyltransferase / IMP cyclohydrolase: purH.
* (2S,3S)-3-Hydroxy-2-methylbutanoyl-CoA <=> 2-Methylacetoacetyl-CoA. (2S,3S)-3-Hydroxy-2-methylbutanoyl-CoA + NAD+ <=> 2-Methylacetoacetyl-CoA + NADH + H+ (R04203, EC 1.1.1.35). Catalysed by 3-hydroxyacyl-CoA dehydrogenase / enoyl-CoA hydratase / 3-hydroxybutyryl-CoA epimerase: fadB1.
* (2S,3S)-3-Hydroxy-2-methylbutanoyl-CoA <=> 2-Methylbut-2-enoyl-CoA. (2S,3S)-3-Hydroxy-2-methylbutanoyl-CoA <=> 2-Methylbut-2-enoyl-CoA + H2O (R04204, EC 4.2.1.17). Catalysed by enoyl-CoA hydratase: SCAB_27801; 3-hydroxyacyl-CoA dehydrogenase / enoyl-CoA hydratase / 3-hydroxybutyryl-CoA epimerase: fadB1.
* 2-Octaprenyl-6-methoxy-1,4-benzoquinone <=> 2-Octaprenyl-3-methyl-6-methoxy-1,4-benzoquinone. 2-Octaprenyl-6-methoxy-1,4-benzoquinone + S-Adenosyl-L-methionine <=> 2-Octaprenyl-3-methyl-6-methoxy-1,4-benzoquinone + S-Adenosyl-L-homocysteine (R04990). Catalysed by demethylmenaquinone methyltransferase / 2-methoxy-6-polyprenyl-1,4-benzoquinol methylase: SCAB_38161.
* Diplopterol <=> Squalene. Squalene + H2O <=> Diplopterol (R07323, EC 4.2.1.129). Catalysed by squalene-hopene/tetraprenyl-beta-curcumene cyclase: hopA (SCAB_12951).
* Butanoyl-CoA <=> Crotonoyl-CoA. Butanoyl-CoA + NADP+ <=> Crotonoyl-CoA + NADPH + H+ (R09738, EC 1.3.1.86). Catalysed by crotonyl-CoA reductase: SCAB_17621, SCAB_79701.
* 20-O-Methyl-19-chloroproansamitocin <=> N-Demethyl-desepoxymaytansinol. 20-O-Methyl-19-chloroproansamitocin + Carbamoyl phosphate <=> N-Demethyl-desepoxymaytansinol + Orthophosphate (R09853, EC 2.1.3.-). Catalysed by 7-O-carbamoyltransferase: SCAB_84021.
* Ansamitocinoside P-3 <=> 4''-O-Carbamoyl ansamitocinoside P-3. Ansamitocinoside P-3 + Carbamoyl phosphate <=> 4''-O-Carbamoyl ansamitocinoside P-3 + Orthophosphate (R09858, EC 2.1.3.-). Catalysed by 7-O-carbamoyltransferase: SCAB_84021.
* dTDP-6-deoxy-beta-L-talose <=> dTDP-L-rhamnose (R10279, EC 5.1.3.25). Catalysed by dTDP-L-rhamnose 4-epimerase: SCAB_10181, SCAB_4021.
* meso-2,3-Butanediol <=> (S)-Acetoin. meso-2,3-Butanediol + NAD+ <=> (S)-Acetoin + NADH + H+ (R10504, EC 1.1.1.-). Catalysed by (R,R)-butanediol dehydrogenase / meso-butanediol dehydrogenase / diacetyl reductase: SCAB_6541, SCAB_89121.
* meso-2,3-Butanediol <=> (R)-Acetoin. meso-2,3-Butanediol + NAD+ <=> (R)-Acetoin + NADH + H+ (R10505, EC 1.1.1.-). Catalysed by meso-butanediol dehydrogenase / (S,S)-butanediol dehydrogenase / diacetyl reductase: SCAB_89341.
* Very-long-chain acyl-CoA <=> Very-long-chain alpha-carboxyacyl-CoA. ATP + Very-long-chain acyl-CoA + HCO3- <=> ADP + Orthophosphate + Very-long-chain alpha-carboxyacyl-CoA (R13256, EC 6.4.1.-). Catalysed by acetyl-CoA/propionyl-CoA/long-chain acyl-CoA carboxylase, biotin carboxylase, biotin carboxyl carrier protein: accA2; propionyl-CoA/long-chain acyl-CoA carboxylase carboxyl transferase subunit: pccB; acyl-CoA carboxylase epsilon subunit: SCAB_34581.
* Bilirubin <=> Biliverdin. Bilirubin + Oxidised coenzyme F420-(gamma-Glu)n <=> Biliverdin + Reduced coenzyme F420-(gamma-Glu)n (R12481, EC 1.3.98.-). Catalysed by F420H(2)-dependent biliverdin reductase: SCAB_42301.
* Links Very-long-chain acyl-[acyl-carrier protein] and Very-long-chain trans-2-enoyl-[acyl-carrier protein]. Very-long-chain acyl-[acyl-carrier protein] + NAD+ <=> Very-long-chain trans-2-enoyl-[acyl-carrier protein] + NADH + H+ (R13265, EC 1.3.1.118). Catalysed by meromycolic acid enoyl-[acyl-carrier protein] reductase: SCAB_71331.
* Trehalose monomycolate <=> Trehalose dimycolate + alpha,alpha-Trehalose. 2 Trehalose monomycolate <=> alpha,alpha-Trehalose + Trehalose dimycolate (R13277, EC 2.3.1.122). Catalysed by diacylglycerol O-acyltransferase / trehalose O-mycolyltransferase / mycolyltransferase Ag85: SCAB_78951.
* UDP-glucose <=> D-Glucose 1-phosphate. UTP + D-Glucose 1-phosphate <=> Diphosphate + UDP-glucose (R00289, EC 2.7.7.9). Catalysed by UTP--glucose-1-phosphate uridylyltransferase: gtaB (SCAB_53131), SCAB_86331.
* D-Fructose <=> D-Fructose 6-phosphate. ATP + D-Fructose <=> ADP + D-Fructose 6-phosphate (R00760, EC 2.7.1.4). Catalysed by fructokinase: scrK (SCAB_5361), SCAB_69581.
* Sucrose <=> D-Fructose. Sucrose + H2O <=> D-Fructose + D-Glucose (R00801, EC 3.2.1.20). Catalysed by alpha-glucosidase: SCAB_66611, SCAB_76171.
* UDP-glucose <=> alpha,alpha'-Trehalose 6-phosphate. UDP-glucose + alpha-D-Glucose 6-phosphate <=> UDP + alpha,alpha'-Trehalose 6-phosphate (R02737, EC 2.4.1.15). Catalysed by trehalose 6-phosphate synthase: SCAB_50381.
* alpha,alpha'-Trehalose 6-phosphate <=> alpha,alpha-Trehalose. alpha,alpha'-Trehalose 6-phosphate + H2O <=> alpha,alpha-Trehalose + Orthophosphate (R02778, EC 3.1.3.12). Catalysed by trehalose 6-phosphate phosphatase: SCAB_50371.
* (S)-3-Methyl-2-oxopentanoic acid + Enzyme N6-(lipoyl)lysine <=> [Dihydrolipoyllysine-residue (2-methylpropanoyl)transferase] S-(2-methylbutanoyl)dihydrolipoyllysine + CO2 (R04225, EC 1.2.4.4). Catalysed by 2-oxoisovalerate dehydrogenase E1 component subunit alpha: bkdF (SCAB_45181), bkdA (SCAB_45311), pdhA (SCAB_87741); 2-oxoisovalerate dehydrogenase E1 component subunit beta: bkdG (SCAB_45171), bkdB (SCAB_45301), pdhB (SCAB_87751).
* Prephytoene diphosphate <=> all-trans-Phytoene + Diphosphate (R07270, EC 2.5.1.32). Catalysed by 15-cis-phytoene synthase: hopD, crtB-1, SCAB_86171.
* Enzyme N6-(dihydrolipoyl)lysine + NAD+ <=> Enzyme N6-(lipoyl)lysine + NADH + H+ (R07618, EC 1.8.1.4). Catalysed by dihydrolipoyl dehydrogenase: SCAB_67061.
* Long-chain acyl-[acyl-carrier protein] + NAD+ <=> Long-chain trans-2-enoyl-[acyl-carrier protein] + NADH + H+ (R13261, EC 1.3.1.118). Catalysed by meromycolic acid enoyl-[acyl-carrier protein] reductase: SCAB_71331.

Other genes on the map
* txtD (SCAB_31841): putative oxygenase [K00491; EC 1.14.14.47]
* SCAB_10641: pyruvate phosphate dikinase [K01006; EC 2.7.9.1]
* SCAB_62141: putative pyruvate phosphate dikinase [K01006; EC 2.7.9.1]
* SCAB_11961: putative oxidoreductase [K10531; EC 1.14.13.195, 1.14.13.196]
* SCAB_85521: putative peptide N-oxygenase [K10531; EC 1.14.13.195, 1.14.13.196]

Modules complete in this genome
* Valine/isoleucine biosynthesis, pyruvate => valine / 2-oxobutanoate => isoleucine (M00019)
* C10-C20 isoprenoid biosynthesis, bacteria (M00364)
* C10-C20 isoprenoid biosynthesis, archaea (M00365)
* Histidine biosynthesis, PRPP => histidine (M00026)
* Pantothenate biosynthesis, valine/L-aspartate => pantothenate (M00119)
* Threonine biosynthesis, aspartate => homoserine => threonine (M00018)
* Heme biosynthesis, plants and bacteria, glutamate => heme (M00121)
* C5 isoprenoid biosynthesis, non-mevalonate pathway (M00096)
* Lycopene biosynthesis, geranylgeranyl-PP => lycopene (M00097)
* Leucine biosynthesis, 2-oxoisovalerate => 2-oxoisocaproate (M00432)
* Siroheme biosynthesis, glutamyl-tRNA => siroheme (M00846)
* dTDP-L-Rha biosynthesis, Glc-1P => dTDP-L-Rha (M00793)
* Ornithine-ammonia cycle (M00978)

Related pathways
* Glycolysis / Gluconeogenesis; Citrate cycle (TCA cycle); Pentose phosphate pathway; Ascorbate and aldarate metabolism; Ubiquinone and other terpenoid-quinone biosynthesis; Arginine biosynthesis; Purine metabolism; Alanine, aspartate and glutamate metabolism; Glycine, serine and threonine metabolism; Monobactam biosynthesis; Cysteine and methionine metabolism; Valine, leucine and isoleucine degradation; Valine, leucine and isoleucine biosynthesis; Lysine biosynthesis; Penicillin and cephalosporin biosynthesis; Carbapenem biosynthesis; Histidine metabolism; Tryptophan metabolism; Phenylalanine, tyrosine and tryptophan biosynthesis; Novobiocin biosynthesis; Phenazine biosynthesis; Phosphonate and phosphinate metabolism; Cyanoamino acid metabolism; Starch and sucrose metabolism; Streptomycin biosynthesis; Polyketide sugar unit biosynthesis; Acarbose and validamycin biosynthesis; Glycerophospholipid metabolism; alpha-Linolenic acid metabolism; Glyoxylate and dicarboxylate metabolism; Butanoate metabolism; Riboflavin metabolism; Pantothenate and CoA biosynthesis; Porphyrin metabolism; Terpenoid backbone biosynthesis; Carotenoid biosynthesis; Sesquiterpenoid and triterpenoid biosynthesis; Biosynthesis of various other secondary metabolites; Biosynthesis of various antibiotics; Biosynthesis of various plant secondary metabolites; Biosynthesis of ansamycins; Type I polyketide structures; Biosynthesis of siderophore group nonribosomal peptides; Biosynthesis of vancomycin group antibiotics; Biosynthesis of type II polyketide products; Biosynthesis of enediyne antibiotics
